Arginine biosynthesis - Staphylococcus aureus subsp. aureus Z172 (MRSA/VISA)
KEGG pathway sauz00220
Organism: Staphylococcus aureus subsp. aureus Z172 (MRSA/VISA) (Prokaryotes > Bacteria > Bacilli > Staphylococcus)
Projected from a reference pathway through KEGG orthologs, so not all of it need apply to this organism.
Class: Metabolism > Amino acid metabolism

Arginine biosynthesis, ornithine => arginine (module M00844, complete in this genome):
(1) Carbamoyl phosphate + L-Ornithine => L-Citrulline. Carbamoyl phosphate + L-Ornithine <=> Orthophosphate + L-Citrulline (R01398, EC 2.1.3.3). Catalysed by ornithine carbamoyltransferase: otc (SAZ172_1169), arcB (SAZ172_2753).
(2) L-Citrulline + L-Aspartate => N-(L-Arginino)succinate. ATP + L-Citrulline + L-Aspartate <=> AMP + Diphosphate + N-(L-Arginino)succinate (R01954, EC 6.3.4.5). Catalysed by argininosuccinate synthase: argG (SAZ172_0902).
(3) N-(L-Arginino)succinate => L-Arginine + Fumarate. N-(L-Arginino)succinate <=> Fumarate + L-Arginine (R01086, EC 4.3.2.1). Catalysed by argininosuccinate lyase: argH (SAZ172_0901).

Ornithine-ammonia cycle (module M00978, partly present):
(1) Ammonia => L-Glutamine. ATP + L-Glutamate + Ammonia <=> ADP + Orthophosphate + L-Glutamine (R00253, EC 6.3.1.2). Catalysed by glutamine synthetase: glnA (SAZ172_1312).
(2) L-Glutamine => Carbamoyl phosphate. 2 ATP + L-Glutamine + HCO3- + H2O <=> 2 ADP + Orthophosphate + L-Glutamate + Carbamoyl phosphate (R00575, EC 6.3.5.5). Catalysed by carbamoyl-phosphate synthase large subunit: pyrAB (SAZ172_1206); carbamoyl-phosphate synthase small subunit: pyrAA (SAZ172_1205).
(3) Carbamoyl phosphate => L-Citrulline. Reaction R01398 (otc, arcB), as in step 1 of module M00844.
(4) L-Citrulline => N-(L-Arginino)succinate. Reaction R01954 (argG), as in step 2 of module M00844.
(5) N-(L-Arginino)succinate => L-Arginine. Reaction R01086 (argH), as in step 3 of module M00844.
(6) L-Arginine => CO2 + Ammonia. Reaction R13308. No gene is listed for this step.

Ornithine biosynthesis, glutamate => ornithine (module M00028, partly present):
(1) L-Glutamate => N-Acetyl-L-glutamate. Acetyl-CoA + L-Glutamate <=> CoA + N-Acetyl-L-glutamate (R00259, EC 2.3.1.1). Catalysed by glutamate N-acetyltransferase / amino-acid N-acetyltransferase: SAZ172_0192.
(2) N-Acetyl-L-glutamate => N-Acetyl-L-glutamate 5-phosphate. ATP + N-Acetyl-L-glutamate <=> ADP + N-Acetyl-L-glutamate 5-phosphate (R02649, EC 2.7.2.8). Catalysed by acetylglutamate kinase: SAZ172_0191.
(3) N-Acetyl-L-glutamate 5-phosphate => N-Acetyl-L-glutamate 5-semialdehyde. N-Acetyl-L-glutamate 5-semialdehyde + Orthophosphate + NADP+ <=> N-Acetyl-L-glutamate 5-phosphate + NADPH + H+ (R03443, EC 1.2.1.38). Catalysed by N-acetyl-gamma-glutamyl-phosphate reductase: SAZ172_0193.
(4) N-Acetyl-L-glutamate 5-semialdehyde => N-Acetylornithine. Reaction R02283. No gene is listed for this step.
(5) N-Acetylornithine <=> L-Ornithine. N-Acetylornithine + L-Glutamate <=> L-Ornithine + N-Acetyl-L-glutamate (R02282, EC 2.3.1.35). Catalysed by glutamate N-acetyltransferase / amino-acid N-acetyltransferase: SAZ172_0192.

Further reactions:
* L-Arginine => L-Ornithine + Urea. L-Arginine + H2O <=> L-Ornithine + Urea (R00551, EC 3.5.3.1). Catalysed by arginase: rocF (SAZ172_2265).
* L-Glutamate <=> Ammonia. L-Glutamate + NAD+ + H2O <=> 2-Oxoglutarate + Ammonia + NADH + H+ (R00243, EC 1.4.1.2). Catalysed by glutamate dehydrogenase: SAZ172_0899.
* Ammonia <=> Carbamoyl phosphate. ATP + Ammonia + HCO3- <=> ADP + Carbamoyl phosphate + H2O (R00150, EC 2.7.2.2). Catalysed by carbamate kinase: SAZ172_1170, arcC (SAZ172_2751).
* L-Arginine <=> L-Citrulline. L-Arginine + H2O <=> L-Citrulline + Ammonia (R00552, EC 3.5.3.6). Catalysed by arginine deiminase: arcA (SAZ172_2754).
* L-Arginine <=> L-Citrulline. 2 L-Arginine + 3 Reduced flavodoxin + 4 Oxygen <=> 2 L-Citrulline + 2 Nitric oxide + 3 Oxidized flavodoxin + 4 H2O (R11711, EC 1.14.14.47). Catalysed by nitric-oxide synthase, bacterial: SAZ172_1927.
* L-Glutamine => Ammonia. L-Glutamine + H2O <=> L-Glutamate + Ammonia (R00256, EC 3.5.1.2, 6.3.5.5). Catalysed by carbamoyl-phosphate synthase large subunit: pyrAB; carbamoyl-phosphate synthase small subunit: pyrAA; phosphoribosylformylglycinamidine synthase subunit PurQ / glutaminase: purQ (SAZ172_1008).
* Urea => Ammonia + HCO3-. Urea + 2 H2O <=> HCO3- + 2 Ammonia (R13420, EC 3.5.1.5). Catalysed by urease subunit alpha: ureC (SAZ172_2390); urease subunit beta: ureB (SAZ172_2389); urease subunit gamma: ureA (SAZ172_2388).

Modules complete in this genome:
* Arginine biosynthesis, ornithine => arginine (M00844)
